# Biosynthesis of cofactors - Micromonospora aurantiaca (part 2 of 2)
KEGG pathway mau01240
Organism: Micromonospora aurantiaca (Prokaryotes > Bacteria > Actinomycetota > Micromonospora)
Projected from a reference pathway through KEGG orthologs, so not all of it need apply to this organism.

De novo pyrimidine biosynthesis, glutamine (+ PRPP) => UMP (module M00051, partly present):
2. Carbamoyl phosphate => N-Carbamoyl-L-aspartate. Carbamoyl phosphate + L-Aspartate <=> Orthophosphate + N-Carbamoyl-L-aspartate (R01397, EC 2.1.3.2). Catalysed by aspartate carbamoyltransferase catalytic subunit: Micau_2332.
3. N-Carbamoyl-L-aspartate => (S)-Dihydroorotate. (S)-Dihydroorotate + H2O <=> N-Carbamoyl-L-aspartate (R01993, EC 3.5.2.3). Catalysed by dihydroorotase: Micau_2333.
4. (S)-Dihydroorotate => Orotate. (S)-Dihydroorotate + Quinone <=> Orotate + Hydroquinone (R01868, EC 1.3.5.2). Catalysed by dihydroorotate dehydrogenase: Micau_2337.
5. Orotate + 5-Phospho-alpha-D-ribose 1-diphosphate => Orotidine 5'-phosphate. Orotidine 5'-phosphate + Diphosphate <=> Orotate + 5-Phospho-alpha-D-ribose 1-diphosphate (R01870, EC 2.4.2.10). Catalysed by orotate phosphoribosyltransferase: Micau_0177.
6. Orotidine 5'-phosphate => UMP. Orotidine 5'-phosphate <=> UMP + CO2 (R00965, EC 4.1.1.23). Catalysed by orotidine-5'-phosphate decarboxylase: Micau_2339.

Thiamine biosynthesis, prokaryotes, AIR (+ DXP/glycine) => TMP/TPP (module M00895, partly present):
1. Sulfur-carrier protein => Adenylyl-[sulfur-carrier protein]. Reaction R07459. No gene is listed for this step.
2. Adenylyl-[sulfur-carrier protein] => Thiocarboxy-[sulfur-carrier protein]. Reaction R07461. No gene is listed for this step.
3. New starting compound: Glycine => Iminoglycine. Glycine + Oxygen <=> Iminoglycine + Hydrogen peroxide (R07463, EC 1.4.3.19). Catalysed by glycine oxidase: Micau_5487.
4. 1-Deoxy-D-xylulose 5-phosphate + Iminoglycine + Thiocarboxy-[sulfur-carrier protein] => 2-[(2R,5Z)-2-Carboxy-4-methylthiazol-5(2H)-ylidene]ethyl phosphate. 1-Deoxy-D-xylulose 5-phosphate + Iminoglycine + Thiocarboxy-[sulfur-carrier protein] <=> 2-[(2R,5Z)-2-Carboxy-4-methylthiazol-5(2H)-ylidene]ethyl phosphate + Sulfur-carrier protein + 2 H2O (R10247, EC 2.8.1.10). Catalysed by thiazole synthase: Micau_5485.
5. 2-[(2R,5Z)-2-Carboxy-4-methylthiazol-5(2H)-ylidene]ethyl phosphate => 2-(2-Carboxy-4-methylthiazol-5-yl)ethyl phosphate. Reaction R09977. No gene is listed for this step.
6. New starting compound: Aminoimidazole ribotide => 4-Amino-2-methyl-5-(phosphooxymethyl)pyrimidine. Aminoimidazole ribotide + S-Adenosyl-L-methionine <=> 4-Amino-2-methyl-5-(phosphooxymethyl)pyrimidine + 5'-Deoxyadenosine + L-Methionine + Formate + CO (R03472, EC 4.1.99.17). Catalysed by phosphomethylpyrimidine synthase: Micau_5482.
7. 4-Amino-2-methyl-5-(phosphooxymethyl)pyrimidine => 4-Amino-5-hydroxymethyl-2-methylpyrimidine diphosphate. ATP + 4-Amino-2-methyl-5-(phosphooxymethyl)pyrimidine <=> ADP + 4-Amino-5-hydroxymethyl-2-methylpyrimidine diphosphate (R04509, EC 2.7.4.7). Catalysed by hydroxymethylpyrimidine/phosphomethylpyrimidine kinase: Micau_5483.
8. 4-Amino-5-hydroxymethyl-2-methylpyrimidine diphosphate + 2-(2-Carboxy-4-methylthiazol-5-yl)ethyl phosphate => Thiamin monophosphate. 4-Amino-5-hydroxymethyl-2-methylpyrimidine diphosphate + 2-(2-Carboxy-4-methylthiazol-5-yl)ethyl phosphate <=> Thiamin monophosphate + Diphosphate + CO2 (R10712, EC 2.5.1.3). Catalysed by thiamine-phosphate pyrophosphorylase: Micau_5484, Micau_5488.
9. Thiamin monophosphate => Thiamin diphosphate. ATP + Thiamin monophosphate <=> ADP + Thiamin diphosphate (R00617, EC 2.7.4.16). Catalysed by thiamine-monophosphate kinase: Micau_1347.

Ubiquinone biosynthesis, prokaryotes, chorismate (+ polyprenyl-PP) => ubiquinol (module M00117, partly present):
1. Chorismate <=> 4-Hydroxybenzoate. Reaction R01302. No gene is listed for this step.
2. 4-Hydroxybenzoate + all-trans-Polyprenyl diphosphate => 4-Hydroxy-3-polyprenylbenzoate. all-trans-Polyprenyl diphosphate + 4-Hydroxybenzoate <=> 4-Hydroxy-3-polyprenylbenzoate + Diphosphate (R05000, EC 2.5.1.39). Catalysed by 4-hydroxybenzoate polyprenyltransferase: Micau_0346, Micau_3714, Micau_4784.
3. 4-Hydroxy-3-polyprenylbenzoate => 2-Polyprenylphenol. 2-Polyprenylphenol + CO2 <=> 4-Hydroxy-3-polyprenylbenzoate (R04985, EC 4.1.1.98). Catalysed by 4-hydroxy-3-polyprenylbenzoate decarboxylase: Micau_0345, Micau_2576; flavin prenyltransferase: Micau_0348.
4. 2-Polyprenylphenol => 2-Polyprenyl-6-hydroxyphenol. Reaction R08768. No gene is listed for this step.
5. 2-Polyprenyl-6-hydroxyphenol => 2-Polyprenyl-6-methoxyphenol. 2-Polyprenyl-6-hydroxyphenol + S-Adenosyl-L-methionine <=> 2-Polyprenyl-6-methoxyphenol + S-Adenosyl-L-homocysteine (R08769, EC 2.1.1.222). Catalysed by 2-polyprenyl-6-hydroxyphenyl methylase / 3-demethylubiquinone-9 3-methyltransferase: Micau_5840.
6. 2-Polyprenyl-6-methoxyphenol => 2-Methoxy-6-all-trans-polyprenyl-1,4-benzoquinol. Reaction R12658. No gene is listed for this step.
7. 2-Methoxy-6-all-trans-polyprenyl-1,4-benzoquinol => 5-Methoxy-2-methyl-3-(all-trans-polyprenyl)benzene-1,4-diol. S-Adenosyl-L-methionine + 2-Methoxy-6-all-trans-polyprenyl-1,4-benzoquinol <=> S-Adenosyl-L-homocysteine + 5-Methoxy-2-methyl-3-(all-trans-polyprenyl)benzene-1,4-diol (R09737, EC 2.1.1.201). Catalysed by demethylmenaquinone methyltransferase / 2-methoxy-6-polyprenyl-1,4-benzoquinol methylase: Micau_0392.
8. 5-Methoxy-2-methyl-3-(all-trans-polyprenyl)benzene-1,4-diol => 3-Demethylubiquinol. Reaction R12067. No gene is listed for this step.
9. 3-Demethylubiquinol => Ubiquinol. S-Adenosyl-L-methionine + 3-Demethylubiquinol <=> S-Adenosyl-L-homocysteine + Ubiquinol (R12657, EC 2.1.1.64). Catalysed by 2-polyprenyl-6-hydroxyphenyl methylase / 3-demethylubiquinone-9 3-methyltransferase: Micau_5840.

F420 biosynthesis, archaea (module M00378, partly present):
1. 5-Amino-6-(1-D-ribitylamino)uracil => 5-Amino-5-(4-hydroxybenzyl)-6-(D-ribitylimino)-5,6-dihydrouracil. Reaction R12161. No gene is listed for this step.
2. 5-Amino-5-(4-hydroxybenzyl)-6-(D-ribitylimino)-5,6-dihydrouracil => 7,8-Didemethyl-8-hydroxy-5-deazariboflavin. Reaction R12162. No gene is listed for this step.
3. New starting compound: (2S)-2-Phospholactate => (2S)-Lactyl-2-diphospho-5'-guanosine. (2S)-2-Phospholactate + GTP <=> (2S)-Lactyl-2-diphospho-5'-guanosine + Diphosphate (R09397, EC 2.7.7.68). Catalysed by 2-phospho-L-lactate/phosphoenolpyruvate guanylyltransferase: Micau_1335.
4. (2S)-Lactyl-2-diphospho-5'-guanosine + 7,8-Didemethyl-8-hydroxy-5-deazariboflavin => Coenzyme F420-0. 7,8-Didemethyl-8-hydroxy-5-deazariboflavin + (2S)-Lactyl-2-diphospho-5'-guanosine <=> Coenzyme F420-0 + GMP (R09398, EC 2.7.8.28). Catalysed by LPPG:FO 2-phospho-L-lactate transferase: Micau_0952.
5. Coenzyme F420-0 => Coenzyme F420-1. Coenzyme F420-0 + GTP + L-Glutamate <=> Coenzyme F420-1 + GDP + Orthophosphate (R09399, EC 6.3.2.31). Catalysed by coenzyme F420-0:L-glutamate ligase / coenzyme F420-1:gamma-L-glutamate ligase: Micau_0951.
6. Coenzyme F420-1 => Coenzyme F420. Coenzyme F420-1 + GTP + L-Glutamate <=> Coenzyme F420 + GDP + Orthophosphate (R09400, EC 6.3.2.34). Catalysed by coenzyme F420-0:L-glutamate ligase / coenzyme F420-1:gamma-L-glutamate ligase: Micau_0951.

Molybdenum cofactor biosynthesis, GTP => molybdenum cofactor (module M00880, partly present):
1. GTP => (8S)-3',8-Cyclo-7,8-dihydroguanosine 5'-triphosphate. GTP + S-Adenosyl-L-methionine + Reduced acceptor <=> (8S)-3',8-Cyclo-7,8-dihydroguanosine 5'-triphosphate + 5'-Deoxyadenosine + L-Methionine + Acceptor (R09394, EC 4.1.99.22). Catalysed by GTP 3',8-cyclase: Micau_6241.
2. (8S)-3',8-Cyclo-7,8-dihydroguanosine 5'-triphosphate => Precursor Z. (8S)-3',8-Cyclo-7,8-dihydroguanosine 5'-triphosphate + H2O <=> Precursor Z + Diphosphate (R11372, EC 4.6.1.17). Catalysed by cyclic pyranopterin monophosphate synthase: Micau_6255.
3. Precursor Z => Molybdopterin. Precursor Z + 2 Thiocarboxy-[sulfur-carrier protein] <=> Molybdopterin + 2 Sulfur-carrier protein (R09395, EC 2.8.1.12). Catalysed by molybdopterin synthase catalytic subunit: Micau_6252.
4. Molybdopterin => Adenylated molybdopterin. Reaction R09726. No gene is listed for this step.
5. Adenylated molybdopterin => Molybdoenzyme molybdenum cofactor. Adenylated molybdopterin + Molybdate <=> Molybdoenzyme molybdenum cofactor + AMP + H2O (R09735, EC 2.10.1.1). Catalysed by molybdopterin molybdotransferase: Micau_0711, Micau_3966, Micau_6253.

C1-unit interconversion, prokaryotes (module M00140, partly present):
1. Tetrahydrofolate => 5,10-Methylenetetrahydrofolate. 5,10-Methylenetetrahydrofolate + Glycine + H2O <=> Tetrahydrofolate + L-Serine (R00945, EC 2.1.2.1). Catalysed by glycine hydroxymethyltransferase: Micau_3465, Micau_5140.
2. 5,10-Methylenetetrahydrofolate <=> 5,10-Methenyltetrahydrofolate. 5,10-Methylenetetrahydrofolate + NADP+ <=> 5,10-Methenyltetrahydrofolate + NADPH (R01220, EC 1.5.1.5). Catalysed by methylenetetrahydrofolate dehydrogenase (NADP+) / methenyltetrahydrofolate cyclohydrolase: Micau_3201, Micau_5384.
3. 5,10-Methenyltetrahydrofolate <=> 10-Formyltetrahydrofolate. 5,10-Methenyltetrahydrofolate + H2O <=> 10-Formyltetrahydrofolate + H+ (R01655, EC 3.5.4.9). Catalysed by methylenetetrahydrofolate dehydrogenase (NADP+) / methenyltetrahydrofolate cyclohydrolase: Micau_3201, Micau_5384.
4. 10-Formyltetrahydrofolate => Tetrahydrofolate. Reaction R00943. No gene is listed for this step.

Further reactions:
  Cobyrinate => Cob(II)yrinate a,c diamide. Cobyrinate + 2 L-Glutamine + 2 ATP + 2 H2O <=> Cob(II)yrinate a,c diamide + 2 L-Glutamate + 2 ADP + 2 Orthophosphate (R05815, EC 6.3.5.11). Catalysed by cobyrinic acid a,c-diamide synthase: Micau_4963.
  1,4-Dihydroxy-2-naphthoyl-CoA => 1,4-Dihydroxy-2-naphthoate. 1,4-Dihydroxy-2-naphthoyl-CoA + H2O <=> 1,4-Dihydroxy-2-naphthoate + CoA (R07262, EC 3.1.2.28). Catalysed by 1,4-dihydroxy-2-naphthoyl-CoA hydrolase: Micau_2398.
  Hydrogenobyrinate => Hydrogenobyrinate a,c diamide. Hydrogenobyrinate + 2 L-Glutamine + 2 ATP + 2 H2O <=> Hydrogenobyrinate a,c diamide + 2 Orthophosphate + 2 L-Glutamate + 2 ADP (R05224, EC 6.3.5.9). Catalysed by cobyrinic acid a,c-diamide synthase: Micau_4963.
  Malonyl-[acp] methyl ester => 3-Ketoglutaryl-[acp] methyl ester. Malonyl-[acp] methyl ester + Malonyl-[acyl-carrier protein] <=> 3-Ketoglutaryl-[acp] methyl ester + CO2 + Acyl-carrier protein (R10115, EC 2.3.1.179). Catalysed by 3-oxoacyl-[acyl-carrier-protein] synthase II: Micau_2641, Micau_3483, Micau_3486, Micau_3725, Micau_4715.
  3-Ketoglutaryl-[acp] methyl ester => 3-Hydroxyglutaryl-[acp] methyl ester. 3-Ketoglutaryl-[acp] methyl ester + NADPH + H+ <=> 3-Hydroxyglutaryl-[acp] methyl ester + NADP+ (R10116, EC 1.1.1.100). Catalysed by 3-oxoacyl-[acyl-carrier protein] reductase: Micau_0205, Micau_0679, Micau_2702, Micau_2731, Micau_4300, Micau_4743, Micau_4849, Micau_5181, Micau_5347.
  Glutaryl-[acp] methyl ester => 3-Ketopimeloyl-[acp] methyl ester. Glutaryl-[acp] methyl ester + Malonyl-[acyl-carrier protein] <=> 3-Ketopimeloyl-[acp] methyl ester + CO2 + Acyl-carrier protein (R10119, EC 2.3.1.179). Catalysed by 3-oxoacyl-[acyl-carrier-protein] synthase II: Micau_2641, Micau_3483, Micau_3486, Micau_3725, Micau_4715.
  3-Ketopimeloyl-[acp] methyl ester => 3-Hydroxypimeloyl-[acp] methyl ester. 3-Ketopimeloyl-[acp] methyl ester + NADPH + H+ <=> 3-Hydroxypimeloyl-[acp] methyl ester + NADP+ (R10120, EC 1.1.1.100). Catalysed by 3-oxoacyl-[acyl-carrier protein] reductase: Micau_0205, Micau_0679, Micau_2702, Micau_2731, Micau_4300, Micau_4743, Micau_4849, Micau_5181, Micau_5347.
  Demethylmenaquinol => Menaquinol. Demethylmenaquinol + S-Adenosyl-L-methionine <=> Menaquinol + S-Adenosyl-L-homocysteine (R09736, EC 2.1.1.163). Catalysed by demethylmenaquinone methyltransferase / 2-methoxy-6-polyprenyl-1,4-benzoquinol methylase: Micau_0392.
  D-Fructose 6-phosphate => D-Mannose 6-phosphate. D-Mannose 6-phosphate <=> D-Fructose 6-phosphate (R00772, EC 5.3.1.8). Catalysed by mannose-6-phosphate isomerase: Micau_0996.
  7,8-Dihydroneopterin => 6-(Hydroxymethyl)-7,8-dihydropterin. 7,8-Dihydroneopterin <=> Glycolaldehyde + 6-(Hydroxymethyl)-7,8-dihydropterin (R03504, EC 4.1.2.25). Catalysed by 7,8-dihydroneopterin aldolase/epimerase/oxygenase: Micau_5872.
  6-(Hydroxymethyl)-7,8-dihydropterin => Dihydropteroate. 6-(Hydroxymethyl)-7,8-dihydropterin + 4-Aminobenzoate <=> Dihydropteroate + H2O (R03066, EC 2.5.1.15). Catalysed by dihydropteroate synthase: Micau_0655, Micau_1778, Micau_5873.
  6-Hydroxymethyl-7,8-dihydropterin diphosphate => Dihydropteroate. 6-Hydroxymethyl-7,8-dihydropterin diphosphate + 4-Aminobenzoate <=> Diphosphate + Dihydropteroate (R03067, EC 2.5.1.15). Catalysed by dihydropteroate synthase: Micau_0655, Micau_1778, Micau_5873.
  Dihydropteroate => Dihydrofolate. ATP + Dihydropteroate + L-Glutamate <=> ADP + Orthophosphate + Dihydrofolate (R02237, EC 6.3.2.12, 6.3.2.17). Catalysed by dihydrofolate synthase / folylpolyglutamate synthase: Micau_4903.
  D-Glucose 1-phosphate => UDP-glucose. UTP + D-Glucose 1-phosphate <=> Diphosphate + UDP-glucose (R00289, EC 2.7.7.9). Catalysed by UTP--glucose-1-phosphate uridylyltransferase: Micau_0710, Micau_1839.
  UDP-glucose => UDP-glucuronate. UDP-glucose + H2O + 2 NAD+ <=> UDP-glucuronate + 2 NADH + 2 H+ (R00286, EC 1.1.1.22). Catalysed by UDPglucose 6-dehydrogenase: Micau_0940.
  2-Oxo-3-hydroxy-4-phosphobutanoate <=> O-Phospho-4-hydroxy-L-threonine. O-Phospho-4-hydroxy-L-threonine + 2-Oxoglutarate <=> 2-Oxo-3-hydroxy-4-phosphobutanoate + L-Glutamate (R05085, EC 2.6.1.52). Catalysed by phosphoserine aminotransferase: Micau_0514.
  Pyridoxine phosphate => Pyridoxal phosphate. Pyridoxine phosphate + Oxygen <=> Hydrogen peroxide + Pyridoxal phosphate (R00278, EC 1.4.3.5). Catalysed by pyridoxamine 5'-phosphate oxidase: Micau_0516.
  (2R)-O-Phospho-3-sulfolactate => (2R)-3-Sulfolactate. (2R)-O-Phospho-3-sulfolactate + H2O <=> (2R)-3-Sulfolactate + Orthophosphate (R05789, EC 3.1.3.71). Catalysed by 2-phosphosulfolactate phosphatase: Micau_0215.
  3-Aminopropanal => beta-Alanine. 3-Aminopropanal + NAD+ + H2O <=> beta-Alanine + NADH + H+ (R00904, EC 1.2.1.3). Catalysed by aldehyde dehydrogenase (NAD+): Micau_0804, Micau_2279.
  8-Amino-7-(carboxyamino)nonanoate => Dethiobiotin. 8-Amino-7-(carboxyamino)nonanoate + ATP <=> Dethiobiotin + ADP + Orthophosphate (R12934, EC 6.3.3.3). Catalysed by dethiobiotin synthetase: Micau_1679.
  L-Glutamate => gamma-L-Glutamyl-L-cysteine. ATP + L-Glutamate + L-Cysteine <=> ADP + Orthophosphate + gamma-L-Glutamyl-L-cysteine (R00894, EC 6.3.2.2). Catalysed by glutamate---cysteine ligase: Micau_3411.
  D-Ribose 5-phosphate + D-Glyceraldehyde 3-phosphate + L-Glutamine => Pyridoxal phosphate. D-Ribose 5-phosphate + D-Glyceraldehyde 3-phosphate + L-Glutamine <=> Pyridoxal phosphate + L-Glutamate + 3 H2O + Orthophosphate (R10089, EC 4.3.3.6). Catalysed by pyridoxal 5'-phosphate synthase pdxS subunit: Micau_2259; pyridoxal 5'-phosphate synthase pdxT subunit: Micau_2260.
  7,8-Dihydroneopterin 3'-triphosphate => 7,8-Dihydroneopterin. 7,8-Dihydroneopterin 3'-triphosphate + 3 H2O <=> 7,8-Dihydroneopterin + 3 Orthophosphate (R04620, EC 3.1.3.1). Catalysed by alkaline phosphatase D: Micau_4701, Micau_4898.
  Chorismate => 4-Amino-4-deoxychorismate. Chorismate + L-Glutamine <=> 4-Amino-4-deoxychorismate + L-Glutamate (R01716, EC 2.6.1.85). Catalysed by para-aminobenzoate synthetase component II: Micau_0102; para-aminobenzoate synthetase component I: Micau_3207.
  4-Amino-4-deoxychorismate => 4-Aminobenzoate. 4-Amino-4-deoxychorismate <=> 4-Aminobenzoate + Pyruvate (R05553, EC 4.1.3.38). Catalysed by 4-amino-4-deoxychorismate lyase: Micau_5708.
  Phylloquinone => Phylloquinol. Phylloquinone + NADH + H+ <=> Phylloquinol + NAD+ (R03816, EC 1.6.5.2). Catalysed by NAD(P)H dehydrogenase (quinone): Micau_1898, Micau_4173.
  Heme => Heme O. Heme + H2O + trans,trans-Farnesyl diphosphate <=> Heme O + Diphosphate (R07411, EC 2.5.1.141). Catalysed by heme o synthase: Micau_4326.
  Heme O => Heme A. Heme O + H2O + 2 Acceptor <=> Heme A + 2 Reduced acceptor (R07412, EC 1.17.99.9). Catalysed by heme a synthase: Micau_4320.
  GTP => 7,8-Dihydroneopterin 3'-triphosphate. GTP + H2O <=> 7,8-Dihydroneopterin 3'-triphosphate + Formate (R00424, EC 3.5.4.16). Catalysed by GTP cyclohydrolase IA: Micau_5884.
  4-Methyl-5-(2-phosphooxyethyl)thiazole + 4-Amino-5-hydroxymethyl-2-methylpyrimidine diphosphate => Thiamin monophosphate. 4-Amino-5-hydroxymethyl-2-methylpyrimidine diphosphate + 4-Methyl-5-(2-phosphooxyethyl)thiazole <=> Diphosphate + Thiamin monophosphate (R03223, EC 2.5.1.3). Catalysed by thiamine-phosphate pyrophosphorylase: Micau_5484, Micau_5488.
  Menaquinone => Menaquinol. Menaquinone + H+ + NADH <=> Menaquinol + NAD+ (R02964, EC 1.6.5.2). Catalysed by NAD(P)H dehydrogenase (quinone): Micau_1898, Micau_4173.
  NAD+ => NADP+. ATP + NAD+ <=> ADP + NADP+ (R00104, EC 2.7.1.23). Catalysed by NAD+ kinase: Micau_2112, Micau_2406.
  Tetrahydrofolate <=> THF-L-glutamate. ATP + Tetrahydrofolate + L-Glutamate <=> ADP + Orthophosphate + THF-L-glutamate (R00942, EC 6.3.2.17). Catalysed by dihydrofolate synthase / folylpolyglutamate synthase: Micau_4903.
  4-Amino-5-hydroxymethyl-2-methylpyrimidine => 4-Amino-2-methyl-5-(phosphooxymethyl)pyrimidine. ATP + 4-Amino-5-hydroxymethyl-2-methylpyrimidine <=> ADP + 4-Amino-2-methyl-5-(phosphooxymethyl)pyrimidine (R03471, EC 2.7.1.49). Catalysed by hydroxymethylpyrimidine/phosphomethylpyrimidine kinase: Micau_5483.
  Enzyme N6-(dihydrolipoyl)lysine <=> Enzyme N6-(lipoyl)lysine. Enzyme N6-(dihydrolipoyl)lysine + NAD+ <=> Enzyme N6-(lipoyl)lysine + NADH + H+ (R07618, EC 1.8.1.4). Catalysed by dihydrolipoyl dehydrogenase: Micau_4602.
  Pyridoxal <=> Pyridoxal phosphate. ATP + Pyridoxal <=> ADP + Pyridoxal phosphate (R00174, EC 2.7.1.35). Catalysed by pyridoxine kinase: Micau_3192.
  L-Methionine => S-Adenosyl-L-methionine. Orthophosphate + Diphosphate + S-Adenosyl-L-methionine <=> ATP + L-Methionine + H2O (R00177, EC 2.5.1.6). Catalysed by S-adenosylmethionine synthetase: Micau_2344, Micau_4026.
  Nicotinamide => Nicotinate. Nicotinamide + H2O <=> Nicotinate + Ammonia (R01268, EC 3.5.1.19). Catalysed by nicotinamidase/pyrazinamidase: Micau_1150.
  Nicotinate => Nicotinate D-ribonucleotide. Nicotinate D-ribonucleotide + Diphosphate + ADP + Orthophosphate <=> Nicotinate + 5-Phospho-alpha-D-ribose 1-diphosphate + ATP + H2O + H+ (R01724, EC 6.3.4.21). Catalysed by nicotinate phosphoribosyltransferase: Micau_1151.
  Cob(I)alamin => Cobamide coenzyme. ATP + Cob(I)alamin <=> Triphosphate + Cobamide coenzyme (R01492, EC 2.5.1.17). Catalysed by cob(I)alamin adenosyltransferase: Micau_5125.
  Pyridoxine <=> Pyridoxine phosphate. ATP + Pyridoxine <=> ADP + Pyridoxine phosphate (R01909, EC 2.7.1.35). Catalysed by pyridoxine kinase: Micau_3192.
  3-(4-Hydroxyphenyl)pyruvate => Homogentisate. 3-(4-Hydroxyphenyl)pyruvate + Oxygen <=> Homogentisate + CO2 (R02521, EC 1.13.11.27). Catalysed by 4-hydroxyphenylpyruvate dioxygenase: Micau_5819.
  L-Cysteine => [Enzyme]-S-sulfanylcysteine. [Enzyme]-cysteine + L-Cysteine <=> [Enzyme]-S-sulfanylcysteine + L-Alanine (R07460, EC 2.8.1.7). Catalysed by cysteine desulfurase: Micau_1259, Micau_4573.
  THF-polyglutamate <=> THF-polyglutamate. ATP + THF-polyglutamate(n) + L-Glutamate <=> ADP + Orthophosphate + THF-polyglutamate(n+1) (R04241, EC 6.3.2.17). Catalysed by dihydrofolate synthase / folylpolyglutamate synthase: Micau_4903.

Other genes on the map:
  Micau_5871: 2-amino-4-hydroxy-6-hydroxymethyldihydropteridine pyrophosphokinase [K00950; EC 2.7.6.3]

Modules complete in this genome:
  Riboflavin biosynthesis, plants and bacteria, GTP => riboflavin/FMN/FAD (M00125)
  Adenine ribonucleotide biosynthesis, IMP => ADP,ATP (M00049)
  Pyrimidine ribonucleotide biosynthesis, UMP => UDP/UTP,CDP/CTP (M00052)
  NAD biosynthesis, aspartate => quinolinate => NAD (M00115)
  Pantothenate biosynthesis, valine/L-aspartate => pantothenate (M00119)
  Coenzyme A biosynthesis, pantothenate => CoA (M00120)
  Biotin biosynthesis, pimeloyl-ACP/CoA => biotin (M00123)
  Siroheme biosynthesis, glutamyl-tRNA => siroheme (M00846)
  Lipoic acid biosynthesis, plants and bacteria, octanoyl-ACP => dihydrolipoyl-E2/H (M00881)
  Heme biosynthesis, bacteria, glutamyl-tRNA => coproporphyrin III => heme (M00926)
  Pyridoxal phosphate biosynthesis, R5P + glyceraldehyde-3P + glutamine => pyridoxal-P (M00916)
  Menaquinone biosynthesis, futalosine pathway (M00930)
